MetaCyc:D-galactose degradation I (Leloir pathway) in an organism or community that the file does not name
Subsystem of Model Exported from COBRA Toolbox (emilpaulitz/PCM), a genome-scale metabolic model of an organism or community that the file does not name. It holds 10 reactions and 2 genes.

1. Phosphoglucomutase, EC 5.4.2.2
   beta-D-glucose 6-phosphate -> Glucose 1-phosphate  (chloroplast)
   Genes: ATCol_0_5G49490

2. Phosphoglucomutase (reversible), EC 5.4.2.2
   Glucose 1-phosphate -> beta-D-glucose 6-phosphate  (chloroplast)
   Genes: ATCol_0_5G49490

3. UDP-glucose:alpha-D-galactose-1-phosphate uridylyltransferase (reversible)
   UDP-alpha-D-galactose + 2 H+, proton + Glucose 1-phosphate -> UDP-Glucose + alpha-D-Galactose 1-phosphate  (chloroplast)
   Note: Evidence and GPR from Uniprot or BRENDA

4. UDP-glucose:alpha-D-galactose-1-phosphate uridylyltransferase
   UDP-Glucose + alpha-D-Galactose 1-phosphate -> UDP-alpha-D-galactose + 2 H+, proton + Glucose 1-phosphate  (chloroplast)
   Note: Evidence and GPR from Uniprot or BRENDA

5. UDPG epimerase (reversible), EC 5.1.3.2
   UDP-alpha-D-galactose -> UDP-Glucose  (chloroplast)
   Genes: ATCol_0_2G43510

6. UDPG epimerase, EC 5.1.3.2
   UDP-Glucose -> UDP-alpha-D-galactose  (chloroplast)
   Genes: ATCol_0_2G43510

7. ATP:alpha-D-galactose 1-phosphotransferase
   Adenosine 5-triphosphate + H+, proton + alpha-D-Galactose -> Adenosine 5-diphosphate + alpha-D-Galactose 1-phosphate  (chloroplast)
   Note: Evidence and GPR from Uniprot or BRENDA

8. ATP:alpha-D-galactose 1-phosphotransferase (reversible)
   Adenosine 5-diphosphate + alpha-D-Galactose 1-phosphate -> Adenosine 5-triphosphate + H+, proton + alpha-D-Galactose  (chloroplast)
   Note: Evidence and GPR from Uniprot or BRENDA

9. alpha-D-glucose 1,6-phosphomutase, EC 5.4.2.2
   2 H+, proton + Glucose 1-phosphate -> D-Glucose 6-phosphate  (chloroplast)
   Genes: ATCol_0_5G49490

10. alpha-D-glucose 1,6-phosphomutase (reversible), EC 5.4.2.2
   D-Glucose 6-phosphate -> 2 H+, proton + Glucose 1-phosphate  (chloroplast)
   Genes: ATCol_0_5G49490